One subsystem of Path2Models BMID000000142110, a genome-scale metabolic model of Aggregatibacter actinomycetemcomitans D7S-1: 10 reactions and 10 genes.
The model assigns no subsystems; reactions are grouped by the KEGG pathway of their KEGG reaction, so a group may be only a fragment of its pathway. Arrows are two-way because the pipeline did not curate directions.

reaction | equation | compartment | EC | gene rule | PMID
4-(2-carboxyphenyl)-4-oxobutanoyl-CoA dehydratase (cyclizing) | H2O + 1,4-dihydroxy-2-naphthoyl-CoA(4-) <-> H(+) + 4-(2'-carboxyphenyl)-4-oxobutyryl-CoA | intracellular | 4.1.3.36 | D7S_01661 | -
O-Succinylbenzoate:CoA ligase (AMP-forming) | diphosphate(3-) + AMP + 4-(2'-carboxyphenyl)-4-oxobutyryl-CoA <-> CoA + 2-succinatobenzoate + ATP | intracellular | 6.2.1.26 | D7S_00160 | -
(1R,6R)-6-hydroxy-2-succinylcyclohexa-2,4-diene-1-carboxylate hydrolyase (2-succinylbenzoate-forming) | 2-succinatobenzoate + H2O <-> (1R,6R)-2-(3-carboxylatopropanoyl)-6-hydroxycyclohexa-2,4-diene-1-carboxylate | intracellular | 4.2.1.113 | D7S_01664 | -
2-succinyl-6-hydroxy-2,4-cyclohexadiene-1-carboxylate synthase | (1R,6R)-2-(3-carboxylatopropanoyl)-6-hydroxycyclohexa-2,4-diene-1-carboxylate + pyruvate <-> 2-succinyl-5-enolpyruvyl-6-hydroxy-3-cyclohexene-1-carboxylate | intracellular | 4.2.99.20 | D7S_01921 | -
2-succinyl-5-enolpyruvyl-6-hydroxy-3-cyclohexene-1-carboxylate synthase | H(+) + 2-oxoglutarate + isochorismate(2-) <-> CO(2) + 2-succinyl-5-enolpyruvyl-6-hydroxy-3-cyclohexene-1-carboxylate | intracellular | 2.2.1.9 | D7S_01920 | -
all-trans-polyprenyl diphosphate:1,4-dihydroxy-2-naphthoate polyprenyltransferase | 1,4-dihydroxy-2-naphthoate + all-trans-Octaprenyl diphosphate <-> diphosphate(3-) + CO(2) + 2-Demethylmenaquinone | intracellular | 2.5.1.74 | D7S_01740 | -
R06858 | 1,4-dihydroxy-2-naphthoate + Phytyl diphosphate <-> diphosphate(3-) + CO(2) + demethylphylloquinone | intracellular | 2.5.1.- | D7S_01740 | -
chorismate pyruvate-lyase (4-hydroxybenzoate-forming) | 4-hydroxybenzoate + pyruvate <-> chorismate(2-) | intracellular | 4.1.3.40 | D7S_01779 | -
chorismate hydroxymutase | chorismate(2-) <-> isochorismate(2-) | intracellular | 5.4.4.2, 5.4.99.6 | D7S_01919 | -
L-tyrosine:2-oxoglutarate aminotransferase | 2-oxoglutarate + L-tyrosine zwitterion <-> 3-(4-hydroxyphenyl)pyruvate + L-glutamate | intracellular | 2.6.1.1, 2.6.1.5, 2.6.1.57, 2.6.1.9 | D7S_00501 or D7S_00527 | -

Genes: D7S_01921, D7S_01661, D7S_00160, D7S_01664, D7S_01920, D7S_01779, D7S_01919, D7S_01740, D7S_00501, D7S_00527

Subsystem: Ubiquinone and other terpenoid-quinone biosynthesis